SRR9206167.asm1 (Gibbons-Lab/2021_microbiome_course_data): Galactose metabolism
Organism: an organism or community that the file does not name
4 reactions and 3 genes.
The model file names no subsystems; reactions are grouped by the subsystem or pathway that their identifiers have in BiGG, VMH, KEGG or MetaCyc, so a group may be only a fragment of its pathway.

1. CT6PT
   CTP + D-Tagatose 6-phosphate → CDP + H+ + D-Tagatose 1,6-biphosphate  (cytosol)
   Genes: k141_2_38

2. Aldose 1-epimerase (galactose), EC 5.1.3.3
   Beta D-Galactose → D-Galactose  (cytosol)
   Genes: k141_39_22

3. Raffinose galactohydrolase, EC 3.2.1.22
   H2O + Raffinose → D-Galactose + Sucrose  (cytosol)
   Genes: k141_52_6

4. UT6PT
   D-Tagatose 6-phosphate + UTP → H+ + D-Tagatose 1,6-biphosphate + UDP  (cytosol)
   Genes: k141_2_38